Fatty acid metabolism - Methylocystis rosea
KEGG pathway mros01212
Organism: Methylocystis rosea (Prokaryotes > Bacteria > Alphaproteobacteria > Methylocystis)
Genes are placed on KEGG's reference pathway by orthology. The organism may not use every step.
Class: Pathway map

Fatty acid biosynthesis, elongation (module M00083, complete in this genome)
Step 1: Acetyl-[acyl-carrier protein] + Malonyl-[acyl-carrier protein] => Acetoacetyl-[acp]. Acetyl-[acyl-carrier protein] + Malonyl-[acyl-carrier protein] <=> Acetoacetyl-[acp] + CO2 + Acyl-carrier protein (R04355, EC 2.3.1.179, 2.3.1.41). Catalysed by 3-oxoacyl-[acyl-carrier-protein] synthase I: EHO51_13860; 3-oxoacyl-[acyl-carrier-protein] synthase II: fabF (EHO51_14495).
Step 2: Acetoacetyl-[acp] => (3R)-3-Hydroxybutanoyl-[acyl-carrier protein]. (3R)-3-Hydroxybutanoyl-[acyl-carrier protein] + NADP+ <=> Acetoacetyl-[acp] + NADPH + H+ (R04533, EC 1.1.1.100). Catalysed by 3-oxoacyl-[acyl-carrier protein] reductase: fabG (EHO51_07325), fabG (EHO51_14485).
Step 3: (3R)-3-Hydroxybutanoyl-[acyl-carrier protein] => But-2-enoyl-[acyl-carrier protein]. (3R)-3-Hydroxybutanoyl-[acyl-carrier protein] <=> But-2-enoyl-[acyl-carrier protein] + H2O (R04428, EC 4.2.1.59). Catalysed by 3-hydroxyacyl-[acyl-carrier protein] dehydratase / trans-2-decenoyl-[acyl-carrier protein] isomerase: fabA (EHO51_13865); 3-hydroxyacyl-[acyl-carrier-protein] dehydratase: fabZ (EHO51_03385).
Step 4: But-2-enoyl-[acyl-carrier protein] => Butyryl-[acp]. Butyryl-[acp] + NAD+ <=> But-2-enoyl-[acyl-carrier protein] + NADH + H+ (R04429, EC 1.3.1.9). Catalysed by enoyl-[acyl-carrier protein] reductase I: fabI (EHO51_05895), fabI (EHO51_12870), fabI (EHO51_13855). Alternatively: Butyryl-[acp] + NADP+ <=> But-2-enoyl-[acyl-carrier protein] + NADPH + H+ (R04430, EC 1.3.1.10). Catalysed by enoyl-[acyl-carrier protein] reductase I: fabI.
Step 5: Butyryl-[acp] + Malonyl-[acyl-carrier protein] => 3-Oxohexanoyl-[acp]. Butyryl-[acp] + Malonyl-[acyl-carrier protein] <=> 3-Oxohexanoyl-[acp] + CO2 + Acyl-carrier protein (R04952, EC 2.3.1.179, 2.3.1.41). Catalysed by 3-oxoacyl-[acyl-carrier-protein] synthase I: EHO51_13860; 3-oxoacyl-[acyl-carrier-protein] synthase II: fabF.
Step 6: 3-Oxohexanoyl-[acp] => (3R)-3-Hydroxyhexanoyl-[acyl-carrier protein]. (3R)-3-Hydroxyhexanoyl-[acyl-carrier protein] + NADP+ <=> 3-Oxohexanoyl-[acp] + NADPH + H+ (R04953, EC 1.1.1.100). Catalysed by 3-oxoacyl-[acyl-carrier protein] reductase: fabG.
Step 7: (3R)-3-Hydroxyhexanoyl-[acyl-carrier protein] => trans-Hex-2-enoyl-[acp]. (3R)-3-Hydroxyhexanoyl-[acyl-carrier protein] <=> trans-Hex-2-enoyl-[acp] + H2O (R04954, EC 4.2.1.59). Catalysed by 3-hydroxyacyl-[acyl-carrier protein] dehydratase / trans-2-decenoyl-[acyl-carrier protein] isomerase: fabA; 3-hydroxyacyl-[acyl-carrier-protein] dehydratase: fabZ.
Step 8: trans-Hex-2-enoyl-[acp] => Hexanoyl-[acp]. Hexanoyl-[acp] + NAD+ <=> trans-Hex-2-enoyl-[acp] + NADH + H+ (R04955, EC 1.3.1.9). Catalysed by enoyl-[acyl-carrier protein] reductase I: fabI. Alternatively: Hexanoyl-[acp] + NADP+ <=> trans-Hex-2-enoyl-[acp] + NADPH + H+ (R04956, EC 1.3.1.10). Catalysed by enoyl-[acyl-carrier protein] reductase I: fabI.
Step 9: Hexanoyl-[acp] + Malonyl-[acyl-carrier protein] => 3-Oxooctanoyl-[acp]. Hexanoyl-[acp] + Malonyl-[acyl-carrier protein] <=> 3-Oxooctanoyl-[acp] + CO2 + Acyl-carrier protein (R04957, EC 2.3.1.179, 2.3.1.41). Catalysed by 3-oxoacyl-[acyl-carrier-protein] synthase I: EHO51_13860; 3-oxoacyl-[acyl-carrier-protein] synthase II: fabF.
Step 10: 3-Oxooctanoyl-[acp] => (3R)-3-Hydroxyoctanoyl-[acyl-carrier protein]. (3R)-3-Hydroxyoctanoyl-[acyl-carrier protein] + NADP+ <=> 3-Oxooctanoyl-[acp] + NADPH + H+ (R04536, EC 1.1.1.100). Catalysed by 3-oxoacyl-[acyl-carrier protein] reductase: fabG.
Step 11: (3R)-3-Hydroxyoctanoyl-[acyl-carrier protein] => trans-Oct-2-enoyl-[acp]. (3R)-3-Hydroxyoctanoyl-[acyl-carrier protein] <=> trans-Oct-2-enoyl-[acp] + H2O (R04537, EC 4.2.1.59). Catalysed by 3-hydroxyacyl-[acyl-carrier protein] dehydratase / trans-2-decenoyl-[acyl-carrier protein] isomerase: fabA; 3-hydroxyacyl-[acyl-carrier-protein] dehydratase: fabZ.
Step 12: trans-Oct-2-enoyl-[acp] => Octanoyl-[acp]. Octanoyl-[acp] + NAD+ <=> trans-Oct-2-enoyl-[acp] + NADH + H+ (R04958, EC 1.3.1.9). Catalysed by enoyl-[acyl-carrier protein] reductase I: fabI. Alternatively: Octanoyl-[acp] + NADP+ <=> trans-Oct-2-enoyl-[acp] + NADPH + H+ (R04959, EC 1.3.1.10). Catalysed by enoyl-[acyl-carrier protein] reductase I: fabI.
Step 13: Octanoyl-[acp] + Malonyl-[acyl-carrier protein] => 3-Oxodecanoyl-[acp]. Octanoyl-[acp] + Malonyl-[acyl-carrier protein] <=> 3-Oxodecanoyl-[acp] + CO2 + Acyl-carrier protein (R04960, EC 2.3.1.179, 2.3.1.41). Catalysed by 3-oxoacyl-[acyl-carrier-protein] synthase I: EHO51_13860; 3-oxoacyl-[acyl-carrier-protein] synthase II: fabF.
Step 14: 3-Oxodecanoyl-[acp] => (3R)-3-Hydroxydecanoyl-[acyl-carrier protein]. (3R)-3-Hydroxydecanoyl-[acyl-carrier protein] + NADP+ <=> 3-Oxodecanoyl-[acp] + NADPH (R04534, EC 1.1.1.100). Catalysed by 3-oxoacyl-[acyl-carrier protein] reductase: fabG.
Step 15: (3R)-3-Hydroxydecanoyl-[acyl-carrier protein] => trans-Dec-2-enoyl-[acp]. (3R)-3-Hydroxydecanoyl-[acyl-carrier protein] <=> trans-Dec-2-enoyl-[acp] + H2O (R04535, EC 4.2.1.59). Catalysed by 3-hydroxyacyl-[acyl-carrier protein] dehydratase / trans-2-decenoyl-[acyl-carrier protein] isomerase: fabA; 3-hydroxyacyl-[acyl-carrier-protein] dehydratase: fabZ.
Step 16: trans-Dec-2-enoyl-[acp] => Decanoyl-[acp]. Decanoyl-[acp] + NAD+ <=> trans-Dec-2-enoyl-[acp] + NADH + H+ (R04961, EC 1.3.1.9). Catalysed by enoyl-[acyl-carrier protein] reductase I: fabI. Alternatively: Decanoyl-[acp] + NADP+ <=> trans-Dec-2-enoyl-[acp] + NADPH + H+ (R04962, EC 1.3.1.10). Catalysed by enoyl-[acyl-carrier protein] reductase I: fabI.
Step 17: Decanoyl-[acp] + Malonyl-[acyl-carrier protein] => 3-Oxododecanoyl-[acp]. Decanoyl-[acp] + Malonyl-[acyl-carrier protein] <=> 3-Oxododecanoyl-[acp] + CO2 + Acyl-carrier protein (R04963, EC 2.3.1.179, 2.3.1.41). Catalysed by 3-oxoacyl-[acyl-carrier-protein] synthase I: EHO51_13860; 3-oxoacyl-[acyl-carrier-protein] synthase II: fabF.
Step 18: 3-Oxododecanoyl-[acp] => (3R)-3-Hydroxydodecanoyl-[acyl-carrier protein]. (3R)-3-Hydroxydodecanoyl-[acyl-carrier protein] + NADP+ <=> 3-Oxododecanoyl-[acp] + NADPH + H+ (R04964, EC 1.1.1.100). Catalysed by 3-oxoacyl-[acyl-carrier protein] reductase: fabG.
Step 19: (3R)-3-Hydroxydodecanoyl-[acyl-carrier protein] => trans-Dodec-2-enoyl-[acp]. (3R)-3-Hydroxydodecanoyl-[acyl-carrier protein] <=> trans-Dodec-2-enoyl-[acp] + H2O (R04965, EC 4.2.1.59). Catalysed by 3-hydroxyacyl-[acyl-carrier protein] dehydratase / trans-2-decenoyl-[acyl-carrier protein] isomerase: fabA; 3-hydroxyacyl-[acyl-carrier-protein] dehydratase: fabZ.
Step 20: trans-Dodec-2-enoyl-[acp] => Dodecanoyl-[acyl-carrier protein]. Dodecanoyl-[acyl-carrier protein] + NAD+ <=> trans-Dodec-2-enoyl-[acp] + NADH + H+ (R04724, EC 1.3.1.9). Catalysed by enoyl-[acyl-carrier protein] reductase I: fabI. Alternatively: Dodecanoyl-[acyl-carrier protein] + NADP+ <=> trans-Dodec-2-enoyl-[acp] + NADPH + H+ (R04725, EC 1.3.1.10). Catalysed by enoyl-[acyl-carrier protein] reductase I: fabI.
Step 21: Dodecanoyl-[acyl-carrier protein] + Malonyl-[acyl-carrier protein] => 3-Oxotetradecanoyl-[acp]. Dodecanoyl-[acyl-carrier protein] + Malonyl-[acyl-carrier protein] <=> 3-Oxotetradecanoyl-[acp] + CO2 + Acyl-carrier protein (R04726, EC 2.3.1.179, 2.3.1.41). Catalysed by 3-oxoacyl-[acyl-carrier-protein] synthase I: EHO51_13860; 3-oxoacyl-[acyl-carrier-protein] synthase II: fabF.
Step 22: 3-Oxotetradecanoyl-[acp] => (3R)-3-Hydroxytetradecanoyl-[acyl-carrier protein]. (3R)-3-Hydroxytetradecanoyl-[acyl-carrier protein] + NADP+ <=> 3-Oxotetradecanoyl-[acp] + NADPH + H+ (R04566, EC 1.1.1.100). Catalysed by 3-oxoacyl-[acyl-carrier protein] reductase: fabG.
Step 23: (3R)-3-Hydroxytetradecanoyl-[acyl-carrier protein] => trans-Tetradec-2-enoyl-[acp]. (3R)-3-Hydroxytetradecanoyl-[acyl-carrier protein] <=> trans-Tetradec-2-enoyl-[acp] + H2O (R04568, EC 4.2.1.59). Catalysed by 3-hydroxyacyl-[acyl-carrier protein] dehydratase / trans-2-decenoyl-[acyl-carrier protein] isomerase: fabA; 3-hydroxyacyl-[acyl-carrier-protein] dehydratase: fabZ.
Step 24: trans-Tetradec-2-enoyl-[acp] => Tetradecanoyl-[acp]. Tetradecanoyl-[acp] + NAD+ <=> trans-Tetradec-2-enoyl-[acp] + NADH + H+ (R04966, EC 1.3.1.9). Catalysed by enoyl-[acyl-carrier protein] reductase I: fabI. Alternatively: Tetradecanoyl-[acp] + NADP+ <=> trans-Tetradec-2-enoyl-[acp] + NADPH + H+ (R04967, EC 1.3.1.10). Catalysed by enoyl-[acyl-carrier protein] reductase I: fabI.
Step 25: Tetradecanoyl-[acp] + Malonyl-[acyl-carrier protein] => 3-Oxohexadecanoyl-[acp]. Tetradecanoyl-[acp] + Malonyl-[acyl-carrier protein] <=> 3-Oxohexadecanoyl-[acp] + CO2 + Acyl-carrier protein (R04968, EC 2.3.1.179, 2.3.1.41). Catalysed by 3-oxoacyl-[acyl-carrier-protein] synthase I: EHO51_13860; 3-oxoacyl-[acyl-carrier-protein] synthase II: fabF.
Step 26: 3-Oxohexadecanoyl-[acp] => (3R)-3-Hydroxypalmitoyl-[acyl-carrier protein]. (3R)-3-Hydroxypalmitoyl-[acyl-carrier protein] + NADP+ <=> 3-Oxohexadecanoyl-[acp] + NADPH + H+ (R04543, EC 1.1.1.100). Catalysed by 3-oxoacyl-[acyl-carrier protein] reductase: fabG.
Step 27: (3R)-3-Hydroxypalmitoyl-[acyl-carrier protein] => trans-Hexadec-2-enoyl-[acp]. (3R)-3-Hydroxypalmitoyl-[acyl-carrier protein] <=> trans-Hexadec-2-enoyl-[acp] + H2O (R04544, EC 4.2.1.59). Catalysed by 3-hydroxyacyl-[acyl-carrier protein] dehydratase / trans-2-decenoyl-[acyl-carrier protein] isomerase: fabA; 3-hydroxyacyl-[acyl-carrier-protein] dehydratase: fabZ.
Step 28: trans-Hexadec-2-enoyl-[acp] => Hexadecanoyl-[acp]. Hexadecanoyl-[acp] + NAD+ <=> trans-Hexadec-2-enoyl-[acp] + NADH + H+ (R04969, EC 1.3.1.9). Catalysed by enoyl-[acyl-carrier protein] reductase I: fabI. Alternatively: Hexadecanoyl-[acp] + NADP+ <=> trans-Hexadec-2-enoyl-[acp] + NADPH + H+ (R04970, EC 1.3.1.10). Catalysed by enoyl-[acyl-carrier protein] reductase I: fabI.

Fatty acid biosynthesis, initiation (module M00082, complete in this genome)
Step 1: Acetyl-CoA => Malonyl-CoA. ATP + Acetyl-CoA + HCO3- <=> ADP + Orthophosphate + Malonyl-CoA (R00742, EC 6.4.1.2). Catalysed by acetyl-CoA carboxylase, biotin carboxylase subunit: accC (EHO51_04270); acetyl-CoA carboxylase carboxyl transferase subunit alpha: EHO51_03240; acetyl-CoA carboxylase carboxyl transferase subunit beta: EHO51_11390; acetyl-CoA carboxylase biotin carboxyl carrier protein: accB (EHO51_04275).
Step 2: Malonyl-CoA => Malonyl-[acyl-carrier protein]. Malonyl-CoA + Acyl-carrier protein <=> CoA + Malonyl-[acyl-carrier protein] (R01626, EC 2.3.1.39). Catalysed by [acyl-carrier-protein] S-malonyltransferase: fabD (EHO51_14475).
Step 3: From the substrate of step 1: Acetyl-CoA => Acetyl-[acyl-carrier protein]. Reaction R01624. No gene is listed for this step.
Step 4: Acetyl-[acyl-carrier protein] + Malonyl-[acyl-carrier protein] => Acetoacetyl-[acp]. Reaction R04355 (EHO51_13860, fabF), as in step 1 of module M00083.
  Alternative to steps 3-4: Acetyl-CoA + Malonyl-[acyl-carrier protein] => Acetoacetyl-[acp]. Acetyl-CoA + Malonyl-[acyl-carrier protein] <=> Acetoacetyl-[acp] + CoA + CO2 (R10707, EC 2.3.1.180). Catalysed by 3-oxoacyl-[acyl-carrier-protein] synthase III: EHO51_04470, EHO51_10405.

Further reactions
  trans-Hexadec-2-enoyl-CoA <=> (S)-3-Hydroxyhexadecanoyl-CoA. (S)-3-Hydroxyhexadecanoyl-CoA <=> trans-Hexadec-2-enoyl-CoA + H2O (R04738, EC 4.2.1.17). Catalysed by enoyl-CoA hydratase: EHO51_05680; 3-hydroxyacyl-CoA dehydrogenase / enoyl-CoA hydratase / 3-hydroxybutyryl-CoA epimerase: EHO51_10640.
  (S)-3-Hydroxyhexadecanoyl-CoA <=> 3-Oxopalmitoyl-CoA. (S)-3-Hydroxyhexadecanoyl-CoA + NAD+ <=> 3-Oxopalmitoyl-CoA + NADH + H+ (R04737, EC 1.1.1.35). Catalysed by 3-hydroxyacyl-CoA dehydrogenase / enoyl-CoA hydratase / 3-hydroxybutyryl-CoA epimerase: EHO51_10640.
  trans-Tetradec-2-enoyl-CoA <=> (S)-3-Hydroxytetradecanoyl-CoA. (S)-3-Hydroxytetradecanoyl-CoA <=> trans-Tetradec-2-enoyl-CoA + H2O (R04740, EC 4.2.1.17). Catalysed by enoyl-CoA hydratase: EHO51_05680; 3-hydroxyacyl-CoA dehydrogenase / enoyl-CoA hydratase / 3-hydroxybutyryl-CoA epimerase: EHO51_10640.
  (S)-3-Hydroxytetradecanoyl-CoA <=> 3-Oxotetradecanoyl-CoA. (S)-3-Hydroxytetradecanoyl-CoA + NAD+ <=> 3-Oxotetradecanoyl-CoA + NADH (R04739, EC 1.1.1.35). Catalysed by 3-hydroxyacyl-CoA dehydrogenase / enoyl-CoA hydratase / 3-hydroxybutyryl-CoA epimerase: EHO51_10640.
  2-trans-Dodecenoyl-CoA <=> (S)-3-Hydroxydodecanoyl-CoA. (S)-3-Hydroxydodecanoyl-CoA <=> 2-trans-Dodecenoyl-CoA + H2O (R04170, EC 4.2.1.17). Catalysed by enoyl-CoA hydratase: EHO51_05680; 3-hydroxyacyl-CoA dehydrogenase / enoyl-CoA hydratase / 3-hydroxybutyryl-CoA epimerase: EHO51_10640.
  (S)-3-Hydroxydodecanoyl-CoA <=> 3-Oxododecanoyl-CoA. (S)-3-Hydroxydodecanoyl-CoA + NAD+ <=> 3-Oxododecanoyl-CoA + NADH + H+ (R04741, EC 1.1.1.35). Catalysed by 3-hydroxyacyl-CoA dehydrogenase / enoyl-CoA hydratase / 3-hydroxybutyryl-CoA epimerase: EHO51_10640.
  trans-Dec-2-enoyl-CoA <=> (S)-Hydroxydecanoyl-CoA. (S)-Hydroxydecanoyl-CoA <=> trans-Dec-2-enoyl-CoA + H2O (R04744, EC 4.2.1.17). Catalysed by enoyl-CoA hydratase: EHO51_05680; 3-hydroxyacyl-CoA dehydrogenase / enoyl-CoA hydratase / 3-hydroxybutyryl-CoA epimerase: EHO51_10640.
  trans-Oct-2-enoyl-CoA <=> (S)-3-Hydroxyoctanoyl-CoA. (S)-3-Hydroxyoctanoyl-CoA <=> trans-Oct-2-enoyl-CoA + H2O (R04746, EC 4.2.1.17). Catalysed by enoyl-CoA hydratase: EHO51_05680; 3-hydroxyacyl-CoA dehydrogenase / enoyl-CoA hydratase / 3-hydroxybutyryl-CoA epimerase: EHO51_10640.
  (S)-3-Hydroxyoctanoyl-CoA <=> 3-Oxooctanoyl-CoA. (S)-3-Hydroxyoctanoyl-CoA + NAD+ <=> 3-Oxooctanoyl-CoA + NADH + H+ (R04745, EC 1.1.1.35). Catalysed by 3-hydroxyacyl-CoA dehydrogenase / enoyl-CoA hydratase / 3-hydroxybutyryl-CoA epimerase: EHO51_10640.
  trans-Hex-2-enoyl-CoA <=> (S)-Hydroxyhexanoyl-CoA. (S)-Hydroxyhexanoyl-CoA <=> trans-Hex-2-enoyl-CoA + H2O (R04749, EC 4.2.1.17). Catalysed by enoyl-CoA hydratase: EHO51_05680; 3-hydroxyacyl-CoA dehydrogenase / enoyl-CoA hydratase / 3-hydroxybutyryl-CoA epimerase: EHO51_10640.
  (S)-Hydroxyhexanoyl-CoA <=> 3-Oxohexanoyl-CoA. (S)-Hydroxyhexanoyl-CoA + NAD+ <=> 3-Oxohexanoyl-CoA + NADH + H+ (R04748, EC 1.1.1.35). Catalysed by 3-hydroxyacyl-CoA dehydrogenase / enoyl-CoA hydratase / 3-hydroxybutyryl-CoA epimerase: EHO51_10640.
  3-Oxohexanoyl-CoA <=> Butanoyl-CoA + Acetyl-CoA. Acetyl-CoA + Butanoyl-CoA <=> CoA + 3-Oxohexanoyl-CoA (R01177, EC 2.3.1.9). Catalysed by acetyl-CoA C-acetyltransferase: EHO51_03030, EHO51_10635, EHO51_11170.
  Crotonoyl-CoA <=> (S)-3-Hydroxybutanoyl-CoA. (S)-3-Hydroxybutanoyl-CoA <=> Crotonoyl-CoA + H2O (R03026, EC 4.2.1.17). Catalysed by enoyl-CoA hydratase: EHO51_05680; 3-hydroxyacyl-CoA dehydrogenase / enoyl-CoA hydratase / 3-hydroxybutyryl-CoA epimerase: EHO51_10640.
  (S)-3-Hydroxybutanoyl-CoA <=> Acetoacetyl-CoA. (S)-3-Hydroxybutanoyl-CoA + NAD+ <=> Acetoacetyl-CoA + NADH + H+ (R01975, EC 1.1.1.35). Catalysed by 3-hydroxyacyl-CoA dehydrogenase / enoyl-CoA hydratase / 3-hydroxybutyryl-CoA epimerase: EHO51_10640.
  Acetoacetyl-CoA <=> Acetyl-CoA. 2 Acetyl-CoA <=> CoA + Acetoacetyl-CoA (R00238, EC 2.3.1.9). Catalysed by acetyl-CoA C-acetyltransferase: EHO51_03030, EHO51_10635, EHO51_11170.
  Hexadecanoic acid => Palmitoyl-CoA. ATP + Hexadecanoic acid + CoA <=> AMP + Palmitoyl-CoA + Diphosphate (R01280, EC 6.2.1.3). Catalysed by long-chain-fatty-acid---CoA ligase: EHO51_02030.
  Hexadecanoyl-[acp] => 3-Oxostearoyl-[acp]. Hexadecanoyl-[acp] + Malonyl-[acyl-carrier protein] <=> 3-Oxostearoyl-[acp] + Acyl-carrier protein + CO2 (R07762, EC 2.3.1.179, 2.3.1.41). Catalysed by 3-oxoacyl-[acyl-carrier-protein] synthase I: EHO51_13860; 3-oxoacyl-[acyl-carrier-protein] synthase II: fabF.
  3-Oxostearoyl-[acp] => (3R)-3-Hydroxyoctadecanoyl-[acyl-carrier protein]. 3-Oxostearoyl-[acp] + NADPH + H+ <=> (3R)-3-Hydroxyoctadecanoyl-[acyl-carrier protein] + NADP+ (R07763, EC 1.1.1.100). Catalysed by 3-oxoacyl-[acyl-carrier protein] reductase: fabG.
  (3R)-3-Hydroxyoctadecanoyl-[acyl-carrier protein] => (2E)-Octadecenoyl-[acp]. (3R)-3-Hydroxyoctadecanoyl-[acyl-carrier protein] <=> (2E)-Octadecenoyl-[acp] + H2O (R07764, EC 2.3.1.-, 4.2.1.-). Catalysed by 3-hydroxyacyl-[acyl-carrier-protein] dehydratase: fabZ.
  (2E)-Octadecenoyl-[acp] => Octadecanoyl-[acyl-carrier protein]. (2E)-Octadecenoyl-[acp] + NADH + H+ <=> Octadecanoyl-[acyl-carrier protein] + NAD+ (R07765, EC 1.3.1.9). Catalysed by enoyl-[acyl-carrier protein] reductase I: fabI.

Modules complete in this genome
  beta-Oxidation, acyl-CoA synthesis (M00086)
  Fatty acid biosynthesis, initiation (M00082)
  Fatty acid biosynthesis, elongation (M00083)
